SRR9206189.asm1 (Gibbons-Lab/2021_microbiome_course_data): Fatty Acid Degradation
Organism: an organism or community that the file does not name
6 reactions and 6 genes.
The model file names no subsystems; reactions are grouped by the subsystem or pathway that their identifiers have in BiGG, VMH, KEGG or MetaCyc, so a group may be only a fragment of its pathway.

1. Acyl-CoA dehydrogenase (butanoyl-CoA) (ACOAD1), EC 1.3.1.44, 1.3.1.9, 1.3.99.2
   Crotonoyl-CoA + H+ + Nicotinamide adenine dinucleotide - reduced => Butanoyl-CoA + Nicotinamide adenine dinucleotide  (cytosol)
   Genes: k141_24_57

2. Acyl-CoA dehydrogenase (hexanoyl-CoA) (ACOAD2), EC 1.3.1.44
   H+ + Trans-Hex-2-enoyl-CoA + Nicotinamide adenine dinucleotide - reduced <=> Hexanoyl-CoA (n-C6:0CoA) + Nicotinamide adenine dinucleotide  (cytosol)
   Genes: k141_24_57

3. Acyl-CoA dehydrogenase (octanoyl-CoA) (ACOAD3), EC 1.3.99.3
   Nicotinamide adenine dinucleotide + Octanoyl-CoA (n-C8:0CoA) <=> H+ + Nicotinamide adenine dinucleotide - reduced + Trans-Oct-2-enoyl-CoA  (cytosol)
   Genes: k141_24_57

4. Fatty acid  CoA ligase  tetradecanoate (FACOAL140)
   ATP + Coenzyme A + Tetradecanoate (n-C14:0) => AMP + Diphosphate + Tetradecanoyl-CoA (n-C14:0CoA)  (cytosol)
   Genes: k141_29_23 or k141_29_53 or k141_3_47 or k141_98_148

5. Acyl-CoA dehydrogenase (tetradecanoyl-CoA) (ACOAD6), EC 1.3.99.3
   Nicotinamide adenine dinucleotide + Tetradecanoyl-CoA (n-C14:0CoA) <=> H+ + Nicotinamide adenine dinucleotide - reduced + Trans-Tetradec-2-enoyl-CoA  (cytosol)
   Genes: k141_24_57

6. HBCH
   (S)-3-Hydroxybutanoyl-CoA + 4 H+ => Crotonyl-CoA + H2O  (cytosol)
   Genes: k141_111_22

Genes: k141_24_57, k141_29_23, k141_29_53, k141_3_47, k141_98_148, k141_111_22